2015_05_07_model (marichards/methanococcus): Propanoate metabolism
Organism: an organism or community that the file does not name
4 reactions and 1 gene.
The model file names no subsystems; reactions are grouped by the subsystem or pathway that their identifiers have in BiGG, VMH, KEGG or MetaCyc, so a group may be only a fragment of its pathway.

1. Propinol adenylate:CoA ligase (AMP-forming), EC 6.2.1.1, 6.2.1.17
   CoA + Propionyladenylate -> AMP + Propionyl-CoA  (cytosol)
   Genes: mmp0148
   KEGG R00926

2. Propanoate:CoA ligase (ADP-forming), EC 6.2.1.13
   CoA + ATP + Propionate <-> Phosphate + ADP + Propionyl-CoA  (cytosol)
   Genes: mmp0148
   KEGG R00920

3. Propanoate:CoA ligase (AMP-forming), EC 6.2.1.1, 6.2.1.17
   PPi + Propionyladenylate -> H + ATP + Propionate  (cytosol)
   Genes: mmp0148
   KEGG R01354

4. Malonyl-CoA:pyruvate carboxyltransferase, EC 2.1.3.1
   Acetyl-CoA + Oxaloacetate -> Pyruvate + Malonyl-CoA  (cytosol)
   KEGG R00353